The Consensus Genome-Scale Metabolic Model of Yeast (hongzhonglu/digital_cell_course): Nitrogen metabolism
Organism: Saccharomyces cerevisiae S288C
6 reactions and 2 genes.

reaction | equation | compartment | EC | gene rule | PMID
r_1664: bicarbonate formation | carbon dioxide + H2O ⇌ bicarbonate + H+ | mitochondrion | - | - | -
r_1665: bicarbonate formation | carbon dioxide + H2O ⇌ bicarbonate + H+ | nucleus | - | - | -
r_1667: bicarbonate formation | carbon dioxide + H2O ⇌ bicarbonate + H+ | cytoplasm | - | NCE103 [YNL036W] | -
r_1668: bicarbonate formation | carbon dioxide + H2O ⇌ bicarbonate + H+ | extracellular | - | - | -
r_4254: nitric oxide, NADH2:oxygen oxidoreductase | NADH + 2 oxygen + 2 nitric oxide → H+ + NAD + 2 nitrate | cytoplasm | 1.14.12.17 | YHB1 [YGR234W] | -
r_4255: nitric oxide, NADPH2:oxygen oxidoreductase | NADPH + 2 oxygen + 2 nitric oxide → H+ + NADP(+) + 2 nitrate | cytoplasm | 1.14.12.17 | YHB1 [YGR234W] | -

Genes: NCE103, YHB1